Streptococcus_thermophilus_LMG18311 (SystemsBioinformatics/pub-data): Folate Metabolism
Organism: Streptococcus thermophilus
8 reactions and 6 genes.
The model file names no subsystems; reactions are grouped by the subsystem or pathway that their identifiers have in BiGG, VMH, KEGG or MetaCyc, so a group may be only a fragment of its pathway.

- NADP+ + 7 8 Dihydrofolate ⇌ Nicotinamide adenine dinucleotide phosphate reduced + Folate in the cytosol. dihydrofolate reductase, no gene assigned.
- ATP + Formate + 5 6 7 8 Tetrahydrofolate → ADP + Phosphate + 10 Formyltetrahydrofolate in the cytosol. formate tetrahydrofolate ligase, encoded by stu0791.
- H2O + 5 10 Methenyltetrahydrofolate ⇌ H + 10 Formyltetrahydrofolate in the cytosol. methenyltetrahydrofolate cyclohydrolase (EC 1.5.1.15, 3.5.4.9), encoded by stu0611.
- L Glutamate + ATP + 5 6 7 8 Tetrahydrofolate ⇌ Phosphate + Tetrahydrofolyl Glu 2 + H + ADP in the cytosol. TetrahydrofolateL glutamate gamma ligase ADP forming (EC 6.3.2.17), encoded by stu0409 or stu1546.
- ATP + 2 Amino 4 hydroxy 6 hydroxymethyl 7 8 dihydropteridine → 2 Amino 4 hydroxy 6 hydroxymethyl 7 8 dihydropteridine diphosphate + H + AMP in the cytosol. 2 amino 4 hydroxy 6 hydroxymethyldihydropteridine diphosphokinase, encoded by stu1540.
- ATP + 5 Formyltetrahydrofolate → ADP + Phosphate + 5 10 Methenyltetrahydrofolate in the cytosol. 5 formyltetrahydrofolate cyclo ligase (EC 6.3.3.2), encoded by stu1837.
- 5 10 Methylenetetrahydrofolate + NADP+ ⇌ Nicotinamide adenine dinucleotide phosphate reduced + 5 10 Methenyltetrahydrofolate in the cytosol. methylenetetrahydrofolate dehydrogenase NADP (EC 1.5.1.5), encoded by stu0611.
- 5 Methyltetrahydrofolate + NADP+ ⇌ 5 10 Methylenetetrahydrofolate + 2 H + Nicotinamide adenine dinucleotide phosphate reduced in the cytosol. methylenetetrahydrofolate reductase NADPH2, no gene assigned.

Genes: stu0791, stu0409, stu1546, stu0611, stu1540, stu1837